Organism: Escherichia coli O157:H7
Category: Metabolite Pathway / Metabolic

## Summary
Phospholipids are membrane components in E. coli. The major phospholipids of E. coli are phosphatidylethanolamine, phosphatidylglycerol, and cardiolipin. All phospholipids contain sn-glycerol-3-phosphate esterified with fatty acids at the sn-1 and sn-2 positions. The reaction starts from a glycerone phosphate (dihydroxyacetone phosphate) produced in glycolysis. The glycerone phosphate is transformed into an sn-glycerol 3-phosphate (glycerol 3 phosphate) by NADPH-driven glycerol-3-phosphate dehydrogenase. sn-Glycerol 3-phosphate is transformed to a 1-acyl-sn-glycerol 3-phosphate (lysophosphatidic acid). This can be achieved by an sn-glycerol-3-phosphate acyltransferase that interacts either with a long-chain acyl-CoA or with an acyl-[acp]. The 1-acyl-sn-glycerol 3-phosphate is transformed into a 1,2-diacyl-sn-glycerol 3-phosphate (phosphatidic acid) through a 1-acylglycerol-3-phosphate O-acyltransferase. This compound is then converted into a CPD-diacylglycerol through a CTP phosphatidate cytididyltransferase. CPD-diacylglycerol can be transformed either into an L-1-phosphatidylserine or an L-1-phosphatidylglycerol-phosphate through a phosphatidylserine synthase or a phosphatidylglycerophosphate synthase, respectively. The L-1-phosphatidylserine transforms into L-1-phosphatidylethanolamine through a phosphatidylserine decarboxylase. On the other hand, L-1-phosphatidylglycerol-phosphate gets transformed into an L-1-phosphatidyl-glycerol through a phosphatidylglycerophosphatase. These 2 products combine to produce a cardiolipin and an ethanolamine. The L-1 phosphatidyl-glycerol can also interact with cardiolipin synthase resulting in a glycerol and a cardiolipin.

## References
PMID 8041620, PMID 9278503, PMID 16738553, PMID 10074094, PMID 6251087, PMID 6997313, PMID 1557036, PMID 2995358, PMID 2002065, PMID 9205837, PMID 3042771, PMID 7610040, PMID 3003065, PMID 8195097, PMID 9097040, PMID 2846511, PMID 8940025

Pathway: Cardiolipin Biosynthesis CL(16:0/19:1(9Z)/16:0/19:1(9Z)) (SMP0672729)